AGORA2 Klebsiella pneumoniae UHKPC09: Flavonoid, isoflavonoid, and polyphenol metabolism
Organism: Klebsiella pneumoniae UHKPC09
24 reactions and 24 genes.
Reactions are grouped by the subsystem they have in other AGORA2 strains.

- Protein N6,N6-dimethyl-L-lysine + S-Adenosyl-L-methionine <=> Protein N6,N6,N6-trimethyl-L-lysine + S-Adenosyl-L-homocysteine in the cytoplasm. S-Adenosyl-L-methionine:cytochrome-c-L-lysine N6-methyltransferase, encoded by HK31_RS16660.
- S-Adenosyl-L-methionine + Calmodulin L-lysine <=> S-Adenosyl-L-homocysteine + Calmodulin N6-methyl-L-lysine + H+ in the cytoplasm. S-Adenosyl-L-methionine:calmodulin-L-lysine N6-methyltransferase, encoded by HK31_RS16660.
- 16-Methoxy-2,3-dihydro-3-hydroxytabersonine + S-Adenosyl-L-methionine <=> S-Adenosyl-L-homocysteine + Deacetoxyvindoline + H+ in the cytoplasm. S-adenosyl-L-methionine:16-methoxy-2,3-dihydro-3-hydroxytabersonine N-methyltransferase, encoded by WP_002888841.1 or HK31_RS21125.
- S-Adenosyl-L-methionine + Apigenin <=> Acacetin + S-Adenosyl-L-homocysteine + H+ in the cytoplasm. S-Adenosyl-L-methionine:5,7,4-trihydroxyflavone 4-O-methyltransferase, encoded by WP_016197620.1 or HK31_RS15000.
- 2,7-Dihydroxy-4-methoxyisoflavanone <=> Formononetin + H2O in the cytoplasm. 2,7-dihydroxy-4-methoxyisoflavanone hydro-lyase, encoded by WP_002894164.1.
- Caffeoyl-CoA + Pelargonidin 3,5-di-beta-D-glucoside <=> CoA + H+ + Pelargonidin 3-glucoside 5-caffeoylglucoside in the cytoplasm. hydroxycinnamoyl-CoA:anthocyanidin 3,5-diglucoside 5-O-glucoside-6-O-hydroxycinnamoyltransferase, encoded by HK31_RS24570.
- Caffeoyl-CoA + Delphinidin 3,5-diglucoside <=> CoA + Delphinidin 3-glucoside 5-caffoyl-glucoside + H+ in the cytoplasm. hydroxycinnamoyl-CoA:anthocyanidin 3,5-diglucoside 5-O-glucoside-6-O-hydroxycinnamoyltransferase, encoded by HK31_RS24570.
- 4-coumaroyl-CoA(4-) + Pelargonidin 3,5-di-beta-D-glucoside <=> Pelargonidin 3-O-beta-D-glucoside 5-O-(6-coumaroyl-beta-D-glucoside) + CoA in the cytoplasm. hydroxycinnamoyl-CoA:anthocyanidin 3,5-diglucoside 5-O-glucoside-6-O-hydroxycinnamoyltransferase, encoded by HK31_RS24570.
- 4-coumaroyl-CoA(4-) + Delphinidin 3,5-diglucoside <=> Delphinidin 3-O-beta-D-glucoside 5-O-(6-coumaroyl-beta-D-glucoside) + CoA in the cytoplasm. hydroxycinnamoyl-CoA:anthocyanidin 3,5-diglucoside 5-O-glucoside-6-O-hydroxycinnamoyltransferase, encoded by HK31_RS24570.
- Caffeoyl-CoA + Cyanin <=> Cyanidin 3-glucoside 5-caffeoylglucoside + CoA + H+ in the cytoplasm. hydroxycinnamoyl-CoA:anthocyanidin 3,5-diglucoside 5-O-glucoside-6-O-hydroxycinnamoyltransferase, encoded by HK31_RS24570.
- 4-coumaroyl-CoA(4-) + Cyanin <=> Cyanidin 3-O-beta-D-glucoside 5-O-(6-coumaroyl-beta-D-glucoside) + CoA in the cytoplasm. hydroxycinnamoyl-CoA:anthocyanidin 3,5-diglucoside 5-O-glucoside-6-O-hydroxycinnamoyltransferase, encoded by HK31_RS24570.
- 2-Hydroxy-2,3-dihydrogenistein <=> Genistein + H2O in the cytoplasm. 2-hydroxy-2,3-dihydrogenistein hydro-lyase (genistein-forming), encoded by WP_002894164.1.
- anthranilate + Malonyl-CoA <=> CoA + N-Malonylanthranilate in the cytoplasm. Malonyl-CoA:anthranilate N-malonyltransferase, encoded by WP_002889295.1 or HK31_RS21330.
- 4-Methylcatechol + O2 <=> 3-Methyl-cis,cis-muconate + 2 H+ in the cytoplasm. 4-Methylcatechol:oxygen 1,2-oxidoreductase(decyclizing), encoded by HK31_RS06510 or WP_002906469.1.
- NAD+ + (R)-Mandelate <=> Benzoylformate + H+ + NADH in the cytoplasm. (R)-mandelate:NAD+ 2-oxidoreductase, encoded by WP_002913227.1 or HK31_RS23235 or WP_002920570.1 or WP_004884666.1 or HK31_RS21770.
- O2 + Quercetin <=> 2-Protocatechoylphloroglucinolcarboxylate + carbon monoxide in the cytoplasm. quercetin:oxygen 2,3-oxidoreductase (decyclizing), encoded by WP_002898931.1 or WP_002920779.1.
- H2O + NAD+ + (R)-(+)-Citronellal <=> Citronellate + 2 H+ + NADH in the cytoplasm. (R)-(+)-Citronellal:NAD+ Oxidoreductase, encoded by HK31_RS21770 or WP_002913227.1 or WP_002920570.1 or HK31_RS23235 or WP_004884666.1.
- H2O + NAD+ + (S)-3,7-Dimethyloct-6-enal <=> Citronellate + 2 H+ + NADH in the cytoplasm. (S)-(-)-Citronellal:NAD+ Oxidoreductase, encoded by HK31_RS21770 or WP_004884666.1 or WP_002913227.1 or WP_002920570.1 or HK31_RS23235.
- trans-Cinnamate + UDPglucose <=> trans-Cinnamoyl beta-D-glucoside + UDP in the cytoplasm. UDPglucose:trans-cinnamate beta-D-glucosyltransferase, encoded by WP_002883321.1.
- 2,7,4-Trihydroxyisoflavanone <=> Daidzein + H2O in the cytoplasm. 2,7,4-trihydroxyisoflavanone hydro-lyase (daidzein-forming), encoded by WP_002894164.1.
- NADP+ + Thiomorpholine 3-carboxylate <=> 3,4-Dehydrothiomorpholine-3-carboxylate + H+ + NADPH in the cytoplasm. thiomorpholine-3-carboxylate:NADP+ 5,6-oxidoreductase, encoded by HK31_RS07745 or WP_002898812.1.
- NAD+ + Thiomorpholine 3-carboxylate <=> 3,4-Dehydrothiomorpholine-3-carboxylate + H+ + NADH in the cytoplasm. thiomorpholine-3-carboxylate:NAD+ 5,6-oxidoreductase, encoded by WP_002898812.1 or HK31_RS07745.
- Violaxanthin <=> Neoxanthin in the cytoplasm. violaxanthin-neoxanthin isomerase (epoxide-opening), encoded by HK31_RS11975 or HK31_RS21830 or HK31_RS13075.
- 9-cis-Neoxanthin <=> 9-cis-Violaxanthin in the cytoplasm. violaxanthin-neoxanthin isomerase (epoxide-opening), encoded by HK31_RS11975 or HK31_RS21830 or HK31_RS13075.

Genes: HK31_RS16660, WP_002894164.1, HK31_RS24570, WP_002889295.1, HK31_RS21330, HK31_RS06510, WP_002906469.1, WP_002888841.1, HK31_RS21125, WP_002913227.1, HK31_RS23235, WP_002920570.1, WP_004884666.1, HK31_RS21770, WP_002898931.1, WP_002920779.1, WP_016197620.1, HK31_RS15000, WP_002883321.1, HK31_RS07745, WP_002898812.1, HK31_RS11975, HK31_RS21830, HK31_RS13075